Exchange and demand reactions in Limosilactobacillus reuteri
Subsystem of Lreu_MM4_1A (Lactobacillus_reuteri_MM41A_GEM), a genome-scale metabolic model of Limosilactobacillus reuteri. It holds 105 reactions.

Boundary reactions, extracellular space, leaves the system: 2 Aminoethyl phosphonate; 2 hydroxy 3 methyl butanoate; 2 hydroxy 3 methyl pentanoate; L 2 hydroxyisocaproate; 2 methyl butanoic acid; 2 methylbutyraldehyde; 2 methylpropanoic acid; 3 methylbutanoic acid; 3 methylbutanal; 4-Aminobutanoate; Acetate; Acetaldehyde; N Acetyl D galactosamine; N-Acetyl-D-glucosamine; N-Acetyl-D-mannosamine; R Acetoin; 2-Oxoglutarate; D-Alanine; L-Asparagine; R R 2 3 Butanediol; Benzaldehyde; Cellobiose; Methanethiol; Choline; Citrate; Diacetyl; Ethanol; Folate; Formate; D-Fructose; D-Galactose; Galactitol; Glycolaldehyde; D Gluconate; L-Glutamine; Glycine betaine; Glycerol 3-phosphate; Glycerol; Hydrogen sulfide; Hypoxanthine; L-Lactate; Lactose; D-Mannose; D-Methionine; D-Mannitol; NMN; O2; L Ornithine; Phenylacetaldehyde; Phenylethyl alcohol; Diphosphate; L-Proline; Putrescine; Pyruvate; D-Ribose; D-Sorbitol; D-Serine; Sulfate; Spermidine; Succinate; Sucrose; Trehalose; L-Tyrosine.
Boundary reactions, extracellular space, both ways: 4-Aminobenzoate; L-Aspartate; CO2; Fe2+; Iron (Fe3+); Guanine; H2O; H+; Inosine; Mn2+; Nicotinate; Ammonium; Orotate; L-Phenylalanine; Phosphate; (R)-Pantothenate; Riboflavin; Thiamin; Uracil; Xanthine; Zinc.
Boundary reactions, default, both ways: Adenine; Thymidine.
Boundary reactions, extracellular space, enters the system: L-Alanine; L-Arginine; L-Cysteine; D-Glucose; Glycine; L-Histidine; L-Isoleucine; L-Leucine; L-Lysine; L-Methionine; L-Serine; L-Threonine; L-Valine.
Boundary reactions, default, leaves the system: Dihydroxyacetone; Deoxyribose; L-Malate; Maltose.
Boundary reactions, default, enters the system: L-Glutamate.
Boundary reactions, extracellular space, closed by default: L-Tryptophan.